AGORA2 Escherichia coli TA143: Folate metabolism
Organism: Escherichia coli TA143
24 reactions and 21 genes.

- chorismate + L-glutamine → 4-amino-4-deoxychorismate + L-glutamate in the cytosol. 4-amino-4-deoxychorismate synthase (EC 2.6.1.85), encoded by 656437.3.2050_22.peg or 656437.3.3774_21.peg. MetaNetX MNXR30623.
- 4-amino-4-deoxychorismate → 4-Aminobenzoate + proton + Pyruvate in the cytosol. 4-aminobenzoate synthase (EC 4.1.3.38), encoded by 656437.3.1240.peg. MetaNetX MNXR467.
- 2-Amino-4-hydroxy-6-hydroxymethyl-7,8-dihydropteridine + 4-Aminobenzoate → Dihydropteroate + Water in the cytosol. dihydropteroate synthase (EC 2.5.1.15), encoded by ECMG_RS06170. MetaNetX MNXR1587.
- ATP + Dihydropteroate + L-glutamate → ADP + 7,8-Dihydrofolate + proton + hydrogenphosphate in the cytosol. dihydrofolate synthase (EC 6.3.2.12), encoded by 656437.3.2601_11_19.peg. MetaNetX MNXR32670.
- 7,8-Dihydrofolate + Nicotinamide adenine dinucleotide phosphate ⇌ Folate + Nicotinamide adenine dinucleotide phosphate - reduced in the cytosol. dihydrofolate reductase (EC 1.5.1.3), encoded by ECMG_RS14060 or (ECMG_RS0121970 or ECMG_RS21480). MetaNetX MNXR2269.
- 7,8-Dihydrofolate + proton + Nicotinamide adenine dinucleotide phosphate - reduced ⇌ Nicotinamide adenine dinucleotide phosphate + 5,6,7,8-Tetrahydrofolate in the cytosol. Dihydrofolate Reductase (EC 1.5.1.3), encoded by 656437.3.104_12.peg or 656437.3.105_12.peg. Rhea 15012; KEGG R00939; MetaNetX MNXR97401.
- ATP + L-glutamate + 5,6,7,8-Tetrahydrofolate → ADP + proton + hydrogenphosphate + Tetrahydrofolyl-[Glu](2) in the cytosol. TetrahydrofolateL-glutamate gamma-ligase (ADP-forming) (EC 6.3.2.17), encoded by 656437.3.2601_11_19.peg. MetaNetX MNXR82872.
- 2-Amino-4-hydroxy-6-hydroxymethyl-7,8-dihydropteridine diphosphate + 4-Aminobenzoate → Dihydropteroate + Diphosphate in the cytosol. dihydropteroate synthase (EC 2.5.1.15), encoded by 656437.3.3598.peg. MetaNetX MNXR69004.
- 10-Formyltetrahydrofolate + ATP + 4 L-glutamate → 10-formyltetrahydrofolate-[Glu](5) + ADP + 3 Water + proton + hydrogenphosphate in the cytosol. Folylpolyglutamate Synthetase (10Fthf) (EC 6.3.2.17), encoded by ECMG_RS10640 and ECMG_RS10640. MetaNetX MNXR81305.
- 7,8-dihydroneopterin 3-triphosphate(4-) + 3 Water → Dihydroneopterin + 2 proton + 3 hydrogenphosphate in the cytosol. alkaline phosphatase (Dihydroneopterin) (EC 3.1.3.1), encoded by ECMG_RS19915. MetaNetX MNXR603.
- Dihydroneopterin → 2-Amino-4-hydroxy-6-hydroxymethyl-7,8-dihydropteridine + glycolaldehyde in the cytosol. dihydroneopterin aldolase (EC 4.1.2.25), encoded by 656437.3.3473_7.peg. MetaNetX MNXR1567.
- 2-Amino-4-hydroxy-6-hydroxymethyl-7,8-dihydropteridine + ATP → 2-Amino-4-hydroxy-6-hydroxymethyl-7,8-dihydropteridine diphosphate + AMP + proton in the cytosol. 2-amino-4-hydroxy-6-hydroxymethyldihydropteridine diphosphokinase (EC 2.7.6.3), encoded by 656437.3.208.peg. MetaNetX MNXR55638.
- meso-2,6-Diaminoheptanedioate + Water + Nicotinamide adenine dinucleotide phosphate ⇌ proton + L-2-Amino-6-oxopimelate + Nicotinamide adenine dinucleotide phosphate - reduced + Ammonium in the cytosol. Meso-diaminopimelate D-dehydrogenase (EC 1.4.1.16), encoded by 656437.3.3173.peg. MetaNetX MNXR93769.
- 7,8-dihydroneopterin 3-triphosphate(4-) + Water → Dihydroneopterin monophosphate + proton + Diphosphate in the cytosol. Dihydroneopterin triphosphate pyrophosphatase (EC 3.6.1.-), no gene assigned. MetaNetX MNXR1717.
- Dihydroneopterin monophosphate + Water → Dihydroneopterin + hydrogenphosphate in the cytosol. Dihydroneopterin monophosphate dephosphorylase (EC 3.6.1.-), no gene assigned. MetaNetX MNXR1716.
- 5-formyltetrahydrofolate(2-) + ATP → ADP + 5,10-Methenyltetrahydrofolate + hydrogenphosphate in the cytosol. 5-Formethyltetrahydrofolate Cyclo-Ligase (EC 6.3.3.2), encoded by ECMG_RS07600. Rhea 10491; KEGG R02301; MetaNetX MNXR99668.
- Water + 5,10-Methenyltetrahydrofolate ⇌ 10-Formyltetrahydrofolate + proton in the cytosol. Methenyltetrahydrofolate Cyclohydrolase (EC 3.5.4.9), encoded by ECMG_RS19195 and ECMG_RS19195. Rhea 23703; KEGG R01655; MetaNetX MNXR101748.
- 10-Formyltetrahydrofolate + Water → Formate + proton + 5,6,7,8-Tetrahydrofolate in the cytosol. formyltetrahydrofolate deformylase (EC 3.5.1.10), encoded by ECMG_RS15880. MetaNetX MNXR2317.
- 5,10-Methylenetetrahydrofolate + Nicotinamide adenine dinucleotide phosphate ⇌ 5,10-Methenyltetrahydrofolate + Nicotinamide adenine dinucleotide phosphate - reduced in the cytosol. Methylenetetrahydrofolate Dehydrogenase (NADP) (EC 1.5.1.5), encoded by ECMG_RS19195 and ECMG_RS19195. Rhea 22815; KEGG R01220; MetaNetX MNXR101749.
- 5-Methyltetrahydrofolate + Nicotinamide adenine dinucleotide phosphate ⇌ 2 proton + 5,10-Methylenetetrahydrofolate + Nicotinamide adenine dinucleotide phosphate - reduced in the cytosol. methylenetetrahydrofolate reductase NADPH2 (EC 1.5.1.20), encoded by ECMG_RS02340. MetaNetX MNXR3645.
- GTP + Water → Formamidopyrimidine nucleoside triphosphate in the cytosol. GTP 7, 8-8, 9-Dihydrolase (EC 3.5.4.16), encoded by ECMG_RS11425. MetaNetX MNXR2834.
- Formamidopyrimidine nucleoside triphosphate + Water → 2,5-Diaminopyrimidine nucleoside triphosphate + Formate + proton in the cytosol. Formamidopyrimidine Nucleoside Triphosphate 7, 8-8, 9-Dihydrolase (EC 3.5.4.16), encoded by ECMG_RS11425. MetaNetX MNXR85297.
- 2,5-Diaminopyrimidine nucleoside triphosphate → 2,5-Diamino-6-(5-triphosphoryl-3,4-trihydroxy-2-oxopentyl)- amino-4-oxopyrimidine in the cytosol. GTP 7, 8-8, 9-Dihydrolase (EC 3.5.4.16), encoded by ECMG_RS11425. MetaNetX MNXR74388.
- 7,8-dihydroneopterin 3-triphosphate(4-) + Water → 2,5-Diamino-6-(5-triphosphoryl-3,4-trihydroxy-2-oxopentyl)- amino-4-oxopyrimidine in the cytosol. 2-Amino-4-Hydroxy-6- (Erythro-1, 2, 3-Trihydroxypropyl) Dihydropteridine Triphosphate 7, 8-8, 9-Dihydrolase (EC 3.5.4.16), encoded by ECMG_RS11425. MetaNetX MNXR74304.

Genes: 656437.3.1240.peg, 656437.3.2050_22.peg, 656437.3.3774_21.peg, ECMG_RS19915, 656437.3.3173.peg, ECMG_RS14060, ECMG_RS0121970, ECMG_RS21480, 656437.3.104_12.peg, 656437.3.105_12.peg, 656437.3.2601_11_19.peg, 656437.3.3473_7.peg, ECMG_RS06170, 656437.3.3598.peg, ECMG_RS10640, ECMG_RS07600, ECMG_RS15880, 656437.3.208.peg, ECMG_RS02340, ECMG_RS19195, ECMG_RS11425